EMBL GEMs Cronobacter sakazakii ATCC 29544: Pyruvate metabolism
Organism: Cronobacter sakazakii ATCC 29544
14 reactions and 22 genes.
The model file names no subsystems; reactions are grouped by the subsystem or pathway that their identifiers have in BiGG, VMH, KEGG or MetaCyc, so a group may be only a fragment of its pathway.

1. Acetate kinase, EC 2.7.2.15
   Acetate + ATP ⇌ Acetyl phosphate + ADP  (cytosol)
   Genes: ackA [WP_004387827_1] or purT [WP_029039195_1]

2. Phosphotransacetylase, EC 2.3.1.8
   Acetyl-CoA + Phosphate ⇌ Acetyl phosphate + CoA  (cytosol)
   Genes: pta [WP_004387826_1]

3. Acetyl-CoA synthetase, EC 6.2.1.1
   Acetate + ATP + CoA → Acetyl-CoA + AMP + Diphosphate  (cytosol)
   Genes: WP_029039678.1

4. Acetaldehyde dehydrogenase (acetylating), EC 1.2.1.10
   Acetaldehyde + CoA + NAD+ ⇌ Acetyl-CoA + H+ + NADH  (cytosol)
   Genes: adhE [WP_007850596_1]

5. Acetaldehyde dehydrogenase
   Acetyl-CoA + 2 H+ + 2 NADH → CoA + Ethanol + 2 NAD+  (cytosol)
   Genes: adhE [WP_007850596_1]

6. Alcohol dehydrogenase (ethanol), EC 1.1.1.71
   Ethanol + NAD+ ⇌ Acetaldehyde + H+ + NADH  (cytosol)
   Genes: fucO [WP_004385152_1] or adhE [WP_007850596_1] or CsakCS931_RS05560 [WP_007901873_1] or WP_032976370.1

7. Alcohol dehydrogenase  reverse rxn  acetaldehyde   ethanol, EC 1.1.1.71
   Acetaldehyde + H+ + NADH → Ethanol + NAD+  (cytosol)
   Genes: WP_032976370.1

8. (S)-Malate:(acceptor) oxidoreductase, EC 1.1.5.4
   FAD + L-Malate → FADH2 + Oxaloacetate  (cytosol)
   Genes: mqo [WP_007892484_1]

9. Oxaloacetate decarboxylase, EC 4.1.1.3
   H+ + Oxaloacetate → CO2 + Pyruvate  (cytosol)
   Genes: CsakCS931_RS04125 [WP_007900699_1]

10. D-lactate dehydrogenase, EC 1.1.1.28
   D-Lactate + NAD+ ⇌ H+ + NADH + Pyruvate  (cytosol)
   Genes: CsakCS931_RS05440 [WP_004388292_1] or dld [WP_007899552_1]

11. Pyruvate formate lyase, EC 2.3.1.54
   CoA + Pyruvate → Acetyl-CoA + Formate  (cytosol)
   Genes: grcA [WP_004387369_1] or (pflB [WP_004387360_1] and pflA [WP_007782507_1]) or (grcA [WP_004387369_1] and pflA [WP_007782507_1]) or (pflB [WP_004387360_1] and grcA [WP_004387369_1] and pflA [WP_007782507_1])

12. Pyruvate flavodoxin oxidoreductase, EC 1.2.7.-, 1.2.7.1
   CoA + H+ + Pyruvate + Flavodoxin (oxidized) - obsolete → Acetyl-CoA + CO2 + Flavodoxin (reduced) - obsolete  (cytosol)
   Genes: (fldB [WP_004385676_1] and nifJ [WP_029039382_1]) or (fklB [WP_007702034_1] and CsakCS931_RS02745 [WP_007899548_1]) or (ygfZ [WP_007892600_1] and CsakCS931_RS02745 [WP_007899548_1]) or (nifJ [WP_029039382_1] and WP_071601465.1)

13. Pyruvate synthase
   CoA + 2 Flavodoxin semi oxidized + Pyruvate → Acetyl-CoA + CO2 + 2 Flavodoxin reduced + H+  (cytosol)
   Genes: (fldB [WP_004385676_1] and nifJ [WP_029039382_1]) or (nifJ [WP_029039382_1] and WP_071601465.1)

14. D-Lactaldehyde NAD+ oxidoreductase (glutathione-formylating)
   Reduced glutathione + D-Lactaldehyde + NAD+ ⇌ H+ + (R)-S-Lactoylglutathione + NADH  (cytosol)
   Genes: CsakCS931_RS03995 [WP_007900750_1]